One subsystem of JX_bin_29_pep (JianfengLiu1/Biohydrogen_GEMs_iMeta), a genome-scale metabolic model of an organism or community that the file does not name: 11 reactions and 5 genes.
The model file names no subsystems; reactions are grouped by the subsystem or pathway that their identifiers have in BiGG, VMH, KEGG or MetaCyc, so a group may be only a fragment of its pathway.

1. 1,3-propanediol transporter (facilitated diffusion, periplasm)
   1,3-Propanediol [periplasm] <-> 1,3-Propanediol [cytosol]

2. D-alanyl-D-alanine (DalaDala) transport via ABC system (periplasm)
   D-Alanyl-D-alanine [periplasm] + ATP [cytosol] + H2O [cytosol] -> ADP [cytosol] + D-Alanyl-D-alanine [cytosol] + H+ [cytosol] + Phosphate [cytosol]

3. Calcium transport via ABC system (periplasm), EC 3.6.3.8
   ATP [cytosol] + Calcium [periplasm] + H2O [cytosol] -> ADP [cytosol] + Calcium [cytosol] + H+ [cytosol] + Phosphate [cytosol]
   Genes: JX_bin_29_GM000286

4. CO2 transporter via diffusion (periplasm)
   CO2 [periplasm] <-> CO2 [cytosol]
   Genes: none (spontaneous)

5. Copper transport via ABC system (periplasm), EC 3.6.3.4
   ATP [cytosol] + Copper [periplasm] + H2O [cytosol] -> ADP [cytosol] + Copper [cytosol] + H+ [cytosol] + Phosphate [cytosol]
   Genes: JX_bin_29_GM000432 and JX_bin_29_GM000433 and JX_bin_29_GM000434

6. Co transport via diffusion (periplasm to cytosol)
   Carbon monoxide [periplasm] <-> Carbon monoxide [cytosol]
   Genes: none (spontaneous)

7. Glycine betaine transport via proton antiport (periplasm)
   Glycine betaine [cytosol] + H+ [periplasm] -> Glycine betaine [periplasm] + H+ [cytosol]

8. H2O transport via diffusion (periplasm)
   H2O [periplasm] <-> H2O [cytosol]
   Genes: none (spontaneous)

9. Cytosine transport in via proton symport  periplasm
   5-Methylcytosine [periplasm] + H+ [periplasm] -> 5-Methylcytosine [cytosol] + H+ [cytosol]

10. Melibiose transport in via symport (periplasm)
   H+ [periplasm] + Melibiose [periplasm] -> H+ [cytosol] + Melibiose [cytosol]
   Genes: JX_bin_29_GM000018

11. Methanol reversible transport via diffusion (periplasm)
   Methanol [periplasm] <-> Methanol [cytosol]
   Genes: none (spontaneous)

Subsystem: Transport, Inner Membrane